Lactobacillus plantarum WCFS1 (ModelSEED/ProjectNotebooks): Starch and sucrose metabolism
Organism: Lactiplantibacillus plantarum WCFS1
10 reactions and 18 genes.
The model file names no subsystems; reactions are grouped by the subsystem or pathway that their identifiers have in BiGG, VMH, KEGG or MetaCyc, so a group may be only a fragment of its pathway.

1. Sucrose 6-phosphate fructohydrolase, EC 3.2.1.26
   6-Phosphosucrose + H2O ⇌ D-Fructose + D-glucose-6-phosphate  (cytosol)
   Genes: peg_152

2. alpha,alpha-Trehalose-6-phosphate phosphoglucohydrolase, EC 3.2.1.122, 3.2.1.93
   Trehalose 6-phosphate + H2O ⇌ D-Glucose + D-glucose-6-phosphate  (cytosol)
   Genes: peg_215

3. alpha,alpha-Trehalose:orthophosphate beta-D-glucosyltransferase, EC 2.4.1.64
   TRHL + Phosphate + H+ ⇌ beta-D-Glucose 1-phosphate + D-Glucose  (cytosol)
   Genes: peg_1437 or peg_147 or peg_2869

4. alpha-D-Glucoside glucohydrolase, EC 3.2.1.20
   Maltose + H2O ⇌ 2 D-Glucose  (cytosol)
   Genes: peg_154 or peg_157 or peg_140 or peg_2872 or peg_2956

5. Maltodextrin glucosidase (maltotriose), EC 2.4.1.8, 3.2.1.20
   Amylotriose + H2O ⇌ Maltose + D-Glucose  (cytosol)
   Genes: peg_154 or peg_140 or peg_2956

6. Maltose:orthophosphate 1-beta-D-glucosyltransferase, EC 2.4.1.8
   Phosphate + Maltose + H+ ⇌ beta-D-Glucose 1-phosphate + D-Glucose  (cytosol)
   Genes: peg_1437 or peg_147 or peg_2869

7. 1,4-beta-D-Glucan glucohydrolase, EC 3.2.1.21, 3.2.1.74
   CELB + H2O ⇌ 2 D-Glucose  (cytosol)
   Genes: peg_2566 or peg_2866 or peg_2853 or peg_2957

8. beta-D-Glucose 1-phosphate 1,6-phosphomutase, EC 5.4.2.6
   beta-D-Glucose 1-phosphate ⇌ beta-D-Glucose 6-phosphate  (cytosol)
   Genes: peg_25 or peg_54

9. ATP:alpha-D-glucose-1-phosphate adenyltransferase, EC 2.7.7.27
   Glucose-1-phosphate + ATP ⇌ ADPglucose + PPi  (cytosol)
   Genes: peg_20 and peg_19

10. beta-D-Glucoside glucohydrolase, EC 3.2.1.21
   CELB + H2O ⇌ 2 beta-D-Glucose  (cytosol)
   Genes: peg_2566 or peg_2866 or peg_2853 or peg_2957

Genes: peg_152, peg_215, peg_20, peg_19, peg_1437, peg_147, peg_2869, peg_25, peg_54, peg_2566, peg_2866, peg_2853, peg_2957, peg_154, peg_157, peg_140, peg_2872, peg_2956